AGORA2 Lactococcus lactis subsp cremoris A76: Purine catabolism
Organism: Lactococcus lactis subsp cremoris A76
8 reactions and 7 genes.
Reactions are grouped by the subsystem they have in other AGORA2 strains.

1. 5aizc decarboxylase (5AIZCDC), EC 4.1.1.21
   5-amino-1-(5-phospho-D-ribosyl)imidazole-4-carboxylate + proton => 5-amino-1-(5-phospho-D-ribosyl)imidazole + Carbon dioxide  (cytoplasm)
   Genes: (LLH_RS04865 and LLH_RS04860) or LLH_RS04865 or LLH_RS04860

2. Adenosine Deaminase (ADA), EC 3.5.4.4
   Adenosine + Water + proton => Inosine + Ammonium  (cytoplasm)
   Genes: LLH_RS01670

3. Purine-Nucleoside Phosphorylase (Inosine) (PUNP5), EC 2.4.2.1, 2.4.2.15
   Inosine + hydrogenphosphate <=> Hypoxanthine + alpha-D-Ribose 1-phosphate  (cytoplasm)
   Genes: LLH_RS07580

4. Purine-Nucleoside Phosphorylase (Deoxyinosine) (PUNP6), EC 2.4.2.1, 2.4.2.4
   Deoxyinosine + hydrogenphosphate <=> 2-Deoxy-D-ribose 1-phosphate + Hypoxanthine  (cytoplasm)
   Genes: LLH_RS07580

5. Purine-Nucleoside Phosphorylase (Deoxyadenosine) (PUNP2), EC 2.4.2.1
   2-deoxyadenosine + hydrogenphosphate <=> 2-Deoxy-D-ribose 1-phosphate + Adenine  (cytoplasm)
   Genes: LLH_RS07580

6. Purine-Nucleoside Phosphorylase (Deoxyguanosine) (PUNP4), EC 2.4.2.1, 2.4.2.4
   Deoxyguanosine + hydrogenphosphate <=> 2-Deoxy-D-ribose 1-phosphate + Guanine  (cytoplasm)
   Genes: LLH_RS07580

7. Purine-Nucleoside Phosphorylase (Guanosine) (PUNP3), EC 2.4.2.1, 2.4.2.15
   Guanosine + hydrogenphosphate <=> Guanine + alpha-D-Ribose 1-phosphate  (cytoplasm)
   Genes: LLH_RS07580

8. xanthine phosphoribosyltransferase (XPPT), EC 2.4.2.22, 2.4.2.8
   5-Phospho-alpha-D-ribose 1-diphosphate + Xanthine => Diphosphate + Xanthosine 5-phosphate  (cytoplasm)
   Genes: LLH_RS00085 or LLH_RS04825 or LLH_RS06065

Genes: LLH_RS04865, LLH_RS04860, LLH_RS01670, LLH_RS07580, LLH_RS00085, LLH_RS04825, LLH_RS06065